Organism: Mus musculus
Category: Metabolic

Summary
A triglyceride (TG, triacylglycerol, TAG, or triacylglyceride) is an ester derived from glycerol and three fatty acids. Triglycerides are the main constituents of body fat in humans and other animals, as well as vegetable fat. They are also present in the blood to enable the bidirectional transference of adipose fat and blood glucose from the liver, and are a major component of human skin oils (Wikipedia). De novo biosynthesis of triglycerides is also known as the phosphatidic acid pathway, and it is mainly associated with the liver and adipose tissue. All membrane-localized enzymes are coloured dark green in the image. First, dihydroxyacetone phosphate (or glycerone phosphate) from glycolysis is used by the cytosolic enzyme glycerol-3-phosphate dehydrogenase [NAD(+)] to synthesize sn-glycerol 3-phosphate. Second, the mitochondrial outer membrane enzyme glycerol-3-phosphate acyltransferase esterifies an acyl-group to the sn-1 position of sn-glycerol 3-phosphate to form 1-acyl-sn-glycerol 3-phosphate (lysophosphatidic acid or LPA). The next three steps are localized to the endoplasmic reticulum membrane. The enzyme 1-acyl-sn-glycerol-3-phosphate acyltransferase converts LPA into phosphatidic acid (1,2-diacyl-sn-glycerol 3-phosphate) by esterifying an acyl-group to the sn-2 position of the glycerol backbone. Next, magnesium-dependent phosphatidate phosphatase catalyzes the conversion of phosphatidic acid into diacylglycerol. Last, the enzyme diacylglycerol O-acyltransferase synthesizes triacylglycerol from diacylglycerol and a fatty acyl-CoA.

Reactions and transport
1. NADH + Dihydroxyacetone phosphate + Hydrogen Ion => NAD + Glycerol 3-phosphate; catalysed by Glycerol-3-phosphate dehydrogenase [NAD(+)], cytoplasmic (Gpd1)
2. Anteisoheneicosanoyl-CoA + Glycerol 3-phosphate => Coenzyme A + LPA(a-21:0/0:0); catalysed by Glycerol-3-phosphate acyltransferase 1, mitochondrial (Gpam)
3. Transport: LPA(a-21:0/0:0) [Mitochondrial Outer Membrane] => LPA(a-21:0/0:0) [Endoplasmic Reticulum Membrane]
4. Anteisotridecanoyl-CoA + LPA(a-21:0/0:0) => Coenzyme A + PA(a-21:0/a-13:0); catalysed by 1-acyl-sn-glycerol-3-phosphate acyltransferase beta (Agpat2)
5. PA(a-21:0/a-13:0) + Water => DG(a-21:0/a-13:0/0:0) + Phosphate; catalysed by Phosphatidate phosphatase LPIN1 (Lpin1)
6. DG(a-21:0/a-13:0/0:0) + Isopentadecanoyl-CoA => Coenzyme A + TG(a-21:0/a-13:0/i-15:0); catalysed by Diacylglycerol O-acyltransferase 1 (Dgat1)

Linked pathways
Glycolysis via Dihydroxyacetone phosphate

Proteins
Diacylglycerol O-acyltransferase 1 (Dgat1, Q9Z2A7); Glycerol-3-phosphate acyltransferase 1, mitochondrial (Gpam, Q61586); Phosphatidate phosphatase LPIN1 (Lpin1, Q91ZP3); 1-acyl-sn-glycerol-3-phosphate acyltransferase beta (Agpat2, Q8K3K7); Glycerol-3-phosphate dehydrogenase [NAD(+)], cytoplasmic (Gpd1, P13707)

Metabolites
Anteisoheneicosanoyl-CoA; Anteisotridecanoyl-CoA; Coenzyme A; DG(a-21:0/a-13:0/0:0); Dihydroxyacetone phosphate; Glycerol 3-phosphate; Hydrogen Ion; Isopentadecanoyl-CoA; LPA(a-21:0/0:0); NAD; NADH; PA(a-21:0/a-13:0); Phosphate; TG(a-21:0/a-13:0/i-15:0); Water

Pathway: De Novo Triacylglycerol Biosynthesis TG(a-21:0/a-13:0/i-15:0) (SMP0103202, PW104242)